Aminobenzoate degradation - Burkholderia pseudomallei MSHR511
KEGG pathway bpsm00627
Organism: Burkholderia pseudomallei MSHR511 (Prokaryotes > Bacteria > Betaproteobacteria > Burkholderia)
Genes are placed on KEGG's reference pathway by orthology. The organism may not use every step.
Class: Metabolism > Xenobiotics biodegradation and metabolism

## Anthranilate degradation, anthranilate => catechol (module M00637, complete in this genome)
1) Anthranilate => Catechol. Anthranilate + Oxygen + NADH + H+ <=> Catechol + Ammonia + CO2 + NAD+ (R00823, EC 1.14.12.1). Catalysed by anthranilate 1,2-dioxygenase large subunit: BBQ_4243; anthranilate 1,2-dioxygenase small subunit: BBQ_4244; anthranilate 1,2-dioxygenase ferredoxin component: ndoA (BBQ_4245); anthranilate 1,2-dioxygenase ferredoxin reductase component: BBQ_4246. Alternatively: Anthranilate + Oxygen + NADPH + H+ <=> Catechol + Ammonia + CO2 + NADP+ (R00825, EC 1.14.12.1). Catalysed by anthranilate 1,2-dioxygenase large subunit: BBQ_4243; anthranilate 1,2-dioxygenase small subunit: BBQ_4244; anthranilate 1,2-dioxygenase ferredoxin component: ndoA; anthranilate 1,2-dioxygenase ferredoxin reductase component: BBQ_4246.

## Further reactions
* Anthranilate => Anthraniloyl-CoA. ATP + Anthranilate + CoA <=> AMP + Diphosphate + Anthraniloyl-CoA (R00982, EC 6.2.1.32). Catalysed by 2-aminobenzoate-CoA ligase: BBQ_5715.
* Benzoyl phosphate => Benzoate. Benzoyl phosphate + H2O <=> Benzoate + Orthophosphate (R01421, EC 3.6.1.7). Catalysed by acylphosphatase: acyP (BBQ_3947).
* 4-Hydroxy-3-methoxy-benzaldehyde => Vanillate. 4-Hydroxy-3-methoxy-benzaldehyde + NAD+ + H2O <=> Vanillate + NADH + H+ (R05699, EC 1.2.1.67). Catalysed by vanillin dehydrogenase: BBQ_5362.
* (S)-Mandelate <=> (R)-Mandelate (R03791, EC 5.1.2.2). Catalysed by mandelate racemase: mdlA (BBQ_2682).
* 4-Hydroxybenzaldehyde => 4-Hydroxybenzoate. 4-Hydroxybenzaldehyde + NAD+ + H2O <=> 4-Hydroxybenzoate + NADH + H+ (R01293, EC 1.2.1.28). Catalysed by benzaldehyde dehydrogenase (NAD): BBQ_2605.
* 4-Hydroxyphenylglyoxylate => 4-Hydroxybenzaldehyde. 4-Hydroxyphenylglyoxylate <=> 4-Hydroxybenzaldehyde + CO2 (R02672, EC 4.1.1.7). Catalysed by benzoylformate decarboxylase: mdlC (BBQ_2606).
* alpha-Oxo-benzeneacetic acid => Benzaldehyde. alpha-Oxo-benzeneacetic acid <=> Benzaldehyde + CO2 (R01764, EC 4.1.1.7). Catalysed by benzoylformate decarboxylase: mdlC.
* Benzaldehyde => Benzoate. Benzaldehyde + NAD+ + H2O <=> Benzoate + NADH + H+ (R01419, EC 1.2.1.28). Catalysed by benzaldehyde dehydrogenase (NAD): BBQ_2605.
* Phenol => 4-Hydroxybenzoate. 4-Hydroxybenzoate <=> Phenol + CO2 (R01238, EC 4.1.1.61). Catalysed by flavin prenyltransferase: BBQ_216.
* Crotonoyl-CoA => (S)-3-Hydroxybutanoyl-CoA. (S)-3-Hydroxybutanoyl-CoA <=> Crotonoyl-CoA + H2O (R03026, EC 4.2.1.17). Catalysed by enoyl-CoA hydratase: BBQ_256.
* Thiobenzamide => Thiobenzamide S-oxide. Thiobenzamide + Oxygen + NADPH + H+ <=> Thiobenzamide S-oxide + NADP+ + H2O (R07836, EC 1.14.13.-). Catalysed by monooxygenase: ethA (BBQ_4159).
* Thiobenzamide S-oxide => Thiobenzamide S,S-dioxide. Thiobenzamide S-oxide + NADPH + H+ + Oxygen <=> Thiobenzamide S,S-dioxide + NADP+ + H2O (R07837, EC 1.14.13.-). Catalysed by monooxygenase: ethA.
* Benzamide => Benzoate. Benzamide + H2O <=> Benzoate + Ammonia (R05590, EC 3.5.1.4). Catalysed by amidase: BBQ_4484, BBQ_5226, BBQ_3792, BBQ_2277, BBQ_7.

## Modules complete in this genome
* Anthranilate degradation, anthranilate => catechol (M00637)
